Pathway: Degradation of aromatic compounds - Pseudomonas graminis
KEGG pathway pgg01220
Organism: Pseudomonas graminis (Prokaryotes > Bacteria > other Gammaproteobacteria > Pseudomonas)
Derived from the reference map by orthology, which does not show that the pathway is active here.
Class: Pathway map

Reactions
2-Oxo-2,3-dihydrofuran-5-acetate => 3-Oxoadipate. 2-Oxo-2,3-dihydrofuran-5-acetate + H2O <=> 3-Oxoadipate (R02991, EC 3.1.1.24). Catalysed by 3-oxoadipate enol-lactonase: FX982_00486.
2-Carboxy-2,5-dihydro-5-oxofuran-2-acetate => 2-Oxo-2,3-dihydrofuran-5-acetate. 2-Carboxy-2,5-dihydro-5-oxofuran-2-acetate <=> 2-Oxo-2,3-dihydrofuran-5-acetate + CO2 (R03470, EC 4.1.1.44). Catalysed by 4-carboxymuconolactone decarboxylase: FX982_02915.
Phenol => 4-Hydroxybenzoate. 4-Hydroxybenzoate <=> Phenol + CO2 (R01238, EC 4.1.1.61). Catalysed by flavin prenyltransferase: FX982_00953.
epsilon-Caprolactone => 6-Hydroxyhexanoic acid. epsilon-Caprolactone + H2O <=> 6-Hydroxyhexanoic acid (R03751, EC 3.1.1.17). Catalysed by gluconolactonase: FX982_03645, FX982_04248.
1-Hydroxymethylnaphthalene => 1-Naphthaldehyde. 1-Hydroxymethylnaphthalene + NAD+ <=> 1-Naphthaldehyde + NADH + H+ (R06917, EC 1.1.1.1). Catalysed by S-(hydroxymethyl)glutathione dehydrogenase / alcohol dehydrogenase: FX982_02581; alcohol dehydrogenase, propanol-preferring: FX982_04421.
(2-Naphthyl)methanol => 2-Naphthaldehyde. (2-Naphthyl)methanol + NAD+ <=> 2-Naphthaldehyde + NADH + H+ (R06927, EC 1.1.1.1). Catalysed by S-(hydroxymethyl)glutathione dehydrogenase / alcohol dehydrogenase: FX982_02581; alcohol dehydrogenase, propanol-preferring: FX982_04421.
